De Novo Triacylglycerol Biosynthesis TG(18:1(9Z)/22:4(7Z,10Z,13Z,16Z)/22:4(7Z,10Z,13Z,16Z)) (SMP0075359, PW076375)

Organism: Bos taurus
Category: Metabolic

Reactions and transport
1. NADH + Dihydroxyacetone phosphate + Hydrogen Ion => NAD + Glycerol 3-phosphate; enzyme: Glycerol-3-phosphate dehydrogenase [NAD(+)], cytoplasmic (GPD1)
2. Oleoyl-CoA + Glycerol 3-phosphate => Coenzyme A + LPA(18:1(9Z)/0:0); enzyme: Dihydroxyacetone phosphate acyltransferase (GNPAT)
3. Transport: LPA(18:1(9Z)/0:0) [Mitochondrial Outer Membrane] => LPA(18:1(9Z)/0:0) [Endoplasmic Reticulum Membrane]
4. LPA(18:1(9Z)/0:0) + Adrenoyl-CoA => Coenzyme A + PA(18:1(9Z)/22:4(7Z,10Z,13Z,16Z)); enzyme: 1-acyl-sn-glycerol-3-phosphate acyltransferase alpha (AGPAT1)
5. Water + PA(18:1(9Z)/22:4(7Z,10Z,13Z,16Z)) => DG(18:1(9Z)/22:4(7Z,10Z,13Z,16Z)/0:0) + Phosphate; enzyme: Lipin 1 (LPIN1)
6. DG(18:1(9Z)/22:4(7Z,10Z,13Z,16Z)/0:0) + Adrenoyl-CoA => Coenzyme A + TG(18:1(9Z)/22:4(7Z,10Z,13Z,16Z)/22:4(7Z,10Z,13Z,16Z)); enzyme: Diacylglycerol O-acyltransferase 1 (DGAT1)

Linked pathways
Glycolysis via Dihydroxyacetone phosphate

Proteins
Glycerol-3-phosphate dehydrogenase [NAD(+)], cytoplasmic (GPD1, Q5EA88); Dihydroxyacetone phosphate acyltransferase (GNPAT, A4IF87); Lipin 1 (LPIN1, E1BPE8); Diacylglycerol O-acyltransferase 1 (DGAT1, Q8MK44); 1-acyl-sn-glycerol-3-phosphate acyltransferase alpha (AGPAT1, Q95JH2)

Metabolites
Adrenoyl-CoA; Coenzyme A; DG(18:1(9Z)/22:4(7Z,10Z,13Z,16Z)/0:0); Dihydroxyacetone phosphate; Glycerol 3-phosphate; Hydrogen Ion; LPA(18:1(9Z)/0:0); NAD; NADH; Oleoyl-CoA; PA(18:1(9Z)/22:4(7Z,10Z,13Z,16Z)); Phosphate; TG(18:1(9Z)/22:4(7Z,10Z,13Z,16Z)/22:4(7Z,10Z,13Z,16Z)); Water

Description
A triglyceride (TG, triacylglycerol, TAG, or triacylglyceride) is an ester derived from glycerol and three fatty acids. Triglycerides are the main constituents of body fat in humans and other animals, as well as vegetable fat. They are also present in the blood to enable the bidirectional transference of adipose fat and blood glucose from the liver, and are a major component of human skin oils (Wikipedia). De novo biosynthesis of triglycerides is also known as the phosphatidic acid pathway, and it is mainly associated with the liver and adipose tissue. All membrane-localized enzymes are coloured dark green in the image. First, dihydroxyacetone phosphate (or glycerone phosphate) from glycolysis is used by the cytosolic enzyme glycerol-3-phosphate dehydrogenase [NAD(+)] to synthesize sn-glycerol 3-phosphate. Second, the mitochondrial outer membrane enzyme glycerol-3-phosphate acyltransferase esterifies an acyl-group to the sn-1 position of sn-glycerol 3-phosphate to form 1-acyl-sn-glycerol 3-phosphate (lysophosphatidic acid or LPA). The next three steps are localized to the endoplasmic reticulum membrane. The enzyme 1-acyl-sn-glycerol-3-phosphate acyltransferase converts LPA into phosphatidic acid (1,2-diacyl-sn-glycerol 3-phosphate) by esterifying an acyl-group to the sn-2 position of the glycerol backbone. Next, magnesium-dependent phosphatidate phosphatase catalyzes the conversion of phosphatidic acid into diacylglycerol. Last, the enzyme diacylglycerol O-acyltransferase synthesizes triacylglycerol from diacylglycerol and a fatty acyl-CoA.